Transport reactions in Homo sapiens (part 2 of 20)
Subsystem of blankName (saracardoso/Metabolic_Models), a genome-scale metabolic model of Homo sapiens. It holds 4034 reactions and 586 genes.

- HCO3- [cytosol] + noradrenaline [extracellular] + S-glutathionyl-ethacrynic acid [cytosol] → HCO3- [extracellular] + noradrenaline [cytosol] + S-glutathionyl-ethacrynic acid [extracellular]. MAR01900, encoded by SLC7A9 or SLCO1A2 or SLCO1B3. PMID 14579113. Closed in the default model.
- 3alpha,12alpha-dihydroxy-5beta-cholanate [cytosol] + HCO3- [extracellular] ⇌ HCO3- [cytosol] + 3alpha,12alpha-dihydroxy-5beta-cholanate [extracellular]. Transport of Deoxycholate, Antiport with Bicarbonate, no gene assigned. PMID 9334206.
- glutathionyl-leukotriene C4 [cytosol] + HCO3- [cytosol] + serotonin [extracellular] → glutathionyl-leukotriene C4 [extracellular] + HCO3- [extracellular] + serotonin [cytosol]. MAR01901, encoded by SLC7A9 or SLCO1A2 or SLCO1B3. PMID 14579113. Closed in the default model.
- HCO3- [extracellular] + taurodeoxycholate [cytosol] ⇌ HCO3- [cytosol] + taurodeoxycholate [extracellular]. Transport of Taurodeoxycholate, Antiport with Bicarbonate, no gene assigned. PMID 9334206.
- HCO3- [cytosol] + serotonin [extracellular] + S-glutathionyl-2-4-dinitrobenzene [cytosol] → HCO3- [extracellular] + serotonin [cytosol] + S-glutathionyl-2-4-dinitrobenzene [extracellular]. MAR01902, encoded by SLC7A9 or SLCO1A2 or SLCO1B3. PMID 14579113. Closed in the default model.
- HCO3- [extracellular] + 5beta-cholestane-3alpha,7alpha,12alpha,24s,25-pentol [cytosol] → HCO3- [cytosol] + 5beta-cholestane-3alpha,7alpha,12alpha,24s,25-pentol [extracellular]. Transport of 5Beta-Cholestane-3Alpha, 7Alpha, 12Alpha, 24S, 25-Pentol, Atiport with Bicarbonate, no gene assigned. PMID 9334206. Closed in the default model.
- HCO3- [cytosol] + serotonin [extracellular] + S-glutathionyl-ethacrynic acid [cytosol] → HCO3- [extracellular] + serotonin [cytosol] + S-glutathionyl-ethacrynic acid [extracellular]. MAR01903, encoded by SLC7A9 or SLCO1A2 or SLCO1B3. PMID 14579113. Closed in the default model.
- HCO3- [extracellular] + malonate [cytosol] → HCO3- [cytosol] + malonate [extracellular]. Malonate Transport, Antiport with Bicarbonate, no gene assigned. PMID 3627105. Closed in the default model.
- acetylcholine [extracellular] + glutathionyl-leukotriene C4 [cytosol] + HCO3- [cytosol] → acetylcholine [cytosol] + glutathionyl-leukotriene C4 [extracellular] + HCO3- [extracellular]. MAR01904, encoded by SLC7A9 or SLCO1A2 or SLCO1B3. PMID 14579113. Closed in the default model.
- acetylcholine [cytosol] → acetylcholine [extracellular]. MAR06245, encoded by SLC22A2 or SLC22A3 or SLC22A1. PMID 12883891. Closed in the default model.
- acetylcholine [extracellular] + HCO3- [cytosol] + S-glutathionyl-2-4-dinitrobenzene [cytosol] → acetylcholine [cytosol] + HCO3- [extracellular] + S-glutathionyl-2-4-dinitrobenzene [extracellular]. MAR01905, encoded by SLC7A9 or SLCO1A2 or SLCO1B3. PMID 14579113. Closed in the default model.
- 3 acetylcholine [cytosol] + 2 ATP [cytosol] + 2 H2O [cytosol] → 3 acetylcholine [extracellular] + 2 ADP [cytosol] + 2 H+ [cytosol] + 2 Pi [cytosol]. MAR07681, encoded by SLC18A3. Closed in the default model.
- acetylcholine [extracellular] + HCO3- [cytosol] + S-glutathionyl-ethacrynic acid [cytosol] → acetylcholine [cytosol] + HCO3- [extracellular] + S-glutathionyl-ethacrynic acid [extracellular]. MAR01906, encoded by SLC7A9 or SLCO1A2 or SLCO1B3. PMID 14579113. Closed in the default model.
- acetylcholine [cytosol] → acetylcholine [nucleus]. MAR08363, no gene assigned. Closed in the default model.
- acetylcholine [cytosol] + ATP [cytosol] + H2O [cytosol] → acetylcholine [extracellular] + ADP [cytosol] + H+ [cytosol] + Pi [cytosol]. Acetylcholine Secretion via Secretory Vesicle (ATP Driven), encoded by SLC18A3. PMID 12827358, 15383652. Closed in the default model.
- acetylcholine [extracellular] + GSH [cytosol] + HCO3- [cytosol] → acetylcholine [cytosol] + GSH [extracellular] + HCO3- [extracellular]. MAR06216, encoded by SLCO1A2 and SLCO1B3. PMID 14579113. Closed in the default model.
- HCO3- [cytosol] + 12-Dehydrocholic acid; 12-Oxodeoxycholic acid; 12oxo-3alpha,7alpha-Dihydroxy-5beta-cholan-24-oic acid [extracellular] ⇌ HCO3- [extracellular] + 12-Dehydrocholic acid; 12-Oxodeoxycholic acid; 12oxo-3alpha,7alpha-Dihydroxy-5beta-cholan-24-oic acid [cytosol]. 12-Dehydrocholic acid transport via bicarbonate countertransport, encoded by SLCO1B3 or SLCO1B1 or SLC51A or SLC51B. PMID 25210150, 26579438.
- ATP [cytosol] + H2O [cytosol] + 12-Dehydrocholic acid; 12-Oxodeoxycholic acid; 12oxo-3alpha,7alpha-Dihydroxy-5beta-cholan-24-oic acid [cytosol] → ADP [cytosol] + H+ [cytosol] + Pi [cytosol] + 12-Dehydrocholic acid; 12-Oxodeoxycholic acid; 12oxo-3alpha,7alpha-Dihydroxy-5beta-cholan-24-oic acid [extracellular]. 12-Dehydrocholic acid ABC bile acid transporter, encoded by ABCC2 or ABCB11 or ABCC3 or ABCC4. PMID 25210150, 26579438, 23506869.
- 2 Na+ [extracellular] + 12-Dehydrocholic acid; 12-Oxodeoxycholic acid; 12oxo-3alpha,7alpha-Dihydroxy-5beta-cholan-24-oic acid [extracellular] → 2 Na+ [cytosol] + 12-Dehydrocholic acid; 12-Oxodeoxycholic acid; 12oxo-3alpha,7alpha-Dihydroxy-5beta-cholan-24-oic acid [cytosol]. 12-Dehydrocholic acid transport via sodium cotransport, encoded by SLC10A1 or SLC10A2. PMID 25210150, 26579438. Closed in the default model.
- HCO3- [cytosol] + 3-Dehydrochenodeoxychollyc acid; 7oxo-3alpha-hydroxy-5beta-cholan-24-oic acid [extracellular] ⇌ HCO3- [extracellular] + 3-Dehydrochenodeoxychollyc acid; 7oxo-3alpha-hydroxy-5beta-cholan-24-oic acid [cytosol]. 3-Dehydrochenodeoxycholic acid transport via bicarbonate countertransport, encoded by SLCO1B3 or SLCO1B1 or SLC51A or SLC51B. PMID 25210150, 26579438.
- HCO3- [cytosol] + 3-Dehydrocholic acid; 3oxo-7alpha,12alpha-Dihydroxy-5beta-cholan-24-oic acid [extracellular] ⇌ HCO3- [extracellular] + 3-Dehydrocholic acid; 3oxo-7alpha,12alpha-Dihydroxy-5beta-cholan-24-oic acid [cytosol]. 3-Dehydrocholic acid  transport via bicarbonate countertransport, encoded by SLCO1B3 or SLCO1B1 or SLC51A or SLC51B. PMID 25210150, 26579438.
- HCO3- [cytosol] + 3-dehydro-Deoxycholate [extracellular] ⇌ HCO3- [extracellular] + 3-dehydro-Deoxycholate [cytosol]. 3-dehydro-deoxycholic acid transport via bicarbonate countertransport, encoded by SLCO1B3 or SLCO1B1 or SLC51A or SLC51B. PMID 25210150, 26579438.
- HCO3- [cytosol] + 3-dehydro-Lithocholate [extracellular] ⇌ HCO3- [extracellular] + 3-dehydro-Lithocholate [cytosol]. 3-dehydro-lithocholic acid transport via bicarbonate countertransport, encoded by SLCO1B3 or SLCO1B1 or SLC51A or SLC51B. PMID 25210150, 26579438.
- HCO3- [cytosol] + 7-Dehydrochenodeoxycholic acid; 7oxo-3alpha-hydroxy-5beta-cholan-24-oic acid [extracellular] ⇌ HCO3- [extracellular] + 7-Dehydrochenodeoxycholic acid; 7oxo-3alpha-hydroxy-5beta-cholan-24-oic acid [cytosol]. 7-Dehydrochenodeoxycholic acid transport via bicarbonate countertransport, encoded by SLCO1B3 or SLCO1B1 or SLC51A or SLC51B. PMID 25210150, 26579438.
- HCO3- [cytosol] + 7-Dehydrocholic acid; 7-Oxodeoxycholic acid; 7oxo-3alpha,12alpha-Dihydroxy-5beta-cholan-24-oic acid [extracellular] ⇌ HCO3- [extracellular] + 7-Dehydrocholic acid; 7-Oxodeoxycholic acid; 7oxo-3alpha,12alpha-Dihydroxy-5beta-cholan-24-oic acid [cytosol]. 7-Dehydrocholic acid transport via bicarbonate countertransport, encoded by SLCO1B3 or SLCO1B1 or SLC51A or SLC51B. PMID 25210150, 26579438.
- HCO3- [cytosol] + sulfochenodeoxycholate [extracellular] ⇌ HCO3- [extracellular] + sulfochenodeoxycholate [cytosol]. Chenodeoxycholic acid 3-sulfate transport via bicarbonate countertransport, encoded by SLCO1B3 or SLCO1B1. PMID 19131563.
- HCO3- [cytosol] + Coprostanol [extracellular] ⇌ HCO3- [extracellular] + Coprostanol [cytosol]. Coprostanol transport via bicarbonate countertransport, encoded by SLCO1B3 or SLCO1B1 or SLC51A or SLC51B. PMID 25210150, 26579438.
- HCO3- [cytosol] + Hyocholic acid; gamma-Muricholate [extracellular] ⇌ HCO3- [extracellular] + Hyocholic acid; gamma-Muricholate [cytosol]. hyocholic acid transport via bicarbonate countertransport, encoded by SLCO1B3 or SLCO1B1 or SLC51A or SLC51B. PMID 25210150, 26579438.
- HCO3- [cytosol] + Isochenodeoxycholic acid; 3beta,7alpha-Dihydroxy-5beta-cholanic acid [extracellular] ⇌ HCO3- [extracellular] + Isochenodeoxycholic acid; 3beta,7alpha-Dihydroxy-5beta-cholanic acid [cytosol]. Isochenodeoxycholic acid transport via bicarbonate countertransport, encoded by SLCO1B3 or SLCO1B1 or SLC51A or SLC51B. PMID 25210150, 26579438.
- HCO3- [cytosol] + Isochenodeoxycholic acid; 3beta,7alpha,12alpha-Trihydroxy-5beta-cholanic acid [extracellular] ⇌ HCO3- [extracellular] + Isochenodeoxycholic acid; 3beta,7alpha,12alpha-Trihydroxy-5beta-cholanic acid [cytosol]. Isocholic acid transport via bicarbonate countertransport, encoded by SLCO1B3 or SLCO1B1 or SLC51A or SLC51B. PMID 25210150, 26579438.
- HCO3- [cytosol] + Taurohyocholic acid; N-(3alpha,6alpha,7alpha-Trihydroxy-5beta-cholan-24-oyl)taurine [extracellular] ⇌ HCO3- [extracellular] + Taurohyocholic acid; N-(3alpha,6alpha,7alpha-Trihydroxy-5beta-cholan-24-oyl)taurine [cytosol]. taurohyocholic acid transport via bicarbonate countertransport, encoded by SLCO1B3 or SLCO1B1 or SLC51A or SLC51B. PMID 25210150, 26579438.
- HCO3- [cytosol] + Ursocholic acid; 3alpha,7beta,12alpha-Trihydroxy-5beta-cholan-24-oic acid; 3alpha,7beta,12alpha-Trihydroxy-5beta-cholanic acid; 7beta-Hydroxyisocholic acid; 7-Epicholic acid [extracellular] ⇌ HCO3- [extracellular] + Ursocholic acid; 3alpha,7beta,12alpha-Trihydroxy-5beta-cholan-24-oic acid; 3alpha,7beta,12alpha-Trihydroxy-5beta-cholanic acid; 7beta-Hydroxyisocholic acid; 7-Epicholic acid [cytosol]. Ursocholic acid transport via bicarbonate countertransport, encoded by SLCO1B3 or SLCO1B1 or SLC51A or SLC51B. PMID 25210150, 26579438.
- HCO3- [cytosol] + Ursodeoxycholic acid 3-sulfate [extracellular] ⇌ HCO3- [extracellular] + Ursodeoxycholic acid 3-sulfate [cytosol]. Ursodeoxycholic acid 3-sulfate transport via bicarbonate countertransport, encoded by SLCO1B3 or SLCO1B1. PMID 19131563.
- HCO3- [cytosol] + ursodeoxycholate [extracellular] ⇌ HCO3- [extracellular] + ursodeoxycholate [cytosol]. Ursodeoxycholic acid transport via bicarbonate countertransport, encoded by SLCO1B3 or SLCO1B1 or SLC51A or SLC51B. PMID 25210150, 26579438.
- ATP [cytosol] + H2O [cytosol] + ursodeoxycholate [cytosol] → ADP [cytosol] + H+ [cytosol] + Pi [cytosol] + ursodeoxycholate [extracellular]. Transport of Bile Acid, Ursodeoxycholate, Active Transport, encoded by ABCC2 or ABCB11 or ABCC3 or ABCC4. PMID 19498215. Closed in the default model.
- GSH [cytosol] + HCO3- [cytosol] + ursodeoxycholate [extracellular] → GSH [extracellular] + HCO3- [extracellular] + ursodeoxycholate [cytosol]. MAR06063, encoded by SLCO1A2 and SLCO1B3. PMID 11076394, 11076396, 14579113. Closed in the default model.
- glutathionyl-leukotriene C4 [cytosol] + HCO3- [cytosol] + ursodeoxycholate [extracellular] → glutathionyl-leukotriene C4 [extracellular] + HCO3- [extracellular] + ursodeoxycholate [cytosol]. MAR06077, encoded by SLCO1A2 and SLCO1B3. PMID 11076394, 11076396, 14579113. Closed in the default model.
- HCO3- [cytosol] + S-glutathionyl-2-4-dinitrobenzene [cytosol] + ursodeoxycholate [extracellular] → HCO3- [extracellular] + S-glutathionyl-2-4-dinitrobenzene [extracellular] + ursodeoxycholate [cytosol]. MAR06078, encoded by SLCO1A2 and SLCO1B3. PMID 11076394, 11076396, 14579113. Closed in the default model.
- 2 Na+ [extracellular] + ursodeoxycholate [extracellular] → 2 Na+ [cytosol] + ursodeoxycholate [cytosol]. Ursodeoxycholic acid transport via sodium cotransport, encoded by SLC10A1 or SLC10A2. PMID 25210150, 26579438. Closed in the default model.
- ATP [cytosol] + H2O [cytosol] + Ursodeoxycholic acid 3-sulfate [cytosol] → ADP [cytosol] + H+ [cytosol] + Pi [cytosol] + Ursodeoxycholic acid 3-sulfate [extracellular]. Ursodeoxycholic acid 3-sulfate ABC bile acid transporter, encoded by ABCC2 or ABCC3 or ABCG2 or ABCC4. PMID 19131563, 25210150. Closed in the default model.
- ATP [cytosol] + H2O [cytosol] + Ursocholic acid; 3alpha,7beta,12alpha-Trihydroxy-5beta-cholan-24-oic acid; 3alpha,7beta,12alpha-Trihydroxy-5beta-cholanic acid; 7beta-Hydroxyisocholic acid; 7-Epicholic acid [cytosol] → ADP [cytosol] + H+ [cytosol] + Pi [cytosol] + Ursocholic acid; 3alpha,7beta,12alpha-Trihydroxy-5beta-cholan-24-oic acid; 3alpha,7beta,12alpha-Trihydroxy-5beta-cholanic acid; 7beta-Hydroxyisocholic acid; 7-Epicholic acid [extracellular]. Ursocholic acid ABC bile acid transporter, encoded by ABCC2 or ABCB11 or ABCC3 or ABCC4. PMID 25210150, 26579438, 23506869.
- 2 Na+ [extracellular] + Ursocholic acid; 3alpha,7beta,12alpha-Trihydroxy-5beta-cholan-24-oic acid; 3alpha,7beta,12alpha-Trihydroxy-5beta-cholanic acid; 7beta-Hydroxyisocholic acid; 7-Epicholic acid [extracellular] → 2 Na+ [cytosol] + Ursocholic acid; 3alpha,7beta,12alpha-Trihydroxy-5beta-cholan-24-oic acid; 3alpha,7beta,12alpha-Trihydroxy-5beta-cholanic acid; 7beta-Hydroxyisocholic acid; 7-Epicholic acid [cytosol]. Ursocholic acid transport via sodium cotransport, encoded by SLC10A1 or SLC10A2. PMID 25210150, 26579438. Closed in the default model.
- ATP [cytosol] + H2O [cytosol] + Taurohyocholic acid; N-(3alpha,6alpha,7alpha-Trihydroxy-5beta-cholan-24-oyl)taurine [cytosol] → ADP [cytosol] + H+ [cytosol] + Pi [cytosol] + Taurohyocholic acid; N-(3alpha,6alpha,7alpha-Trihydroxy-5beta-cholan-24-oyl)taurine [extracellular]. taurohyocholic acid ABC bile acid transporter, encoded by ABCC2 or ABCB11 or ABCC3. PMID 25210150, 26579438.
- 2 Na+ [extracellular] + Taurohyocholic acid; N-(3alpha,6alpha,7alpha-Trihydroxy-5beta-cholan-24-oyl)taurine [extracellular] → 2 Na+ [cytosol] + Taurohyocholic acid; N-(3alpha,6alpha,7alpha-Trihydroxy-5beta-cholan-24-oyl)taurine [cytosol]. taurohyocholic acid transport via sodium cotransport, encoded by SLC10A1 or SLC10A2. PMID 25210150, 26579438. Closed in the default model.
- ATP [cytosol] + H2O [cytosol] + Isochenodeoxycholic acid; 3beta,7alpha,12alpha-Trihydroxy-5beta-cholanic acid [cytosol] → ADP [cytosol] + H+ [cytosol] + Pi [cytosol] + Isochenodeoxycholic acid; 3beta,7alpha,12alpha-Trihydroxy-5beta-cholanic acid [extracellular]. Isocholic acid ABC bile acid transporter, encoded by ABCC2 or ABCB11 or ABCC3 or ABCC4. PMID 25210150, 26579438, 23506869.
- 2 Na+ [extracellular] + Isochenodeoxycholic acid; 3beta,7alpha,12alpha-Trihydroxy-5beta-cholanic acid [extracellular] → 2 Na+ [cytosol] + Isochenodeoxycholic acid; 3beta,7alpha,12alpha-Trihydroxy-5beta-cholanic acid [cytosol]. Isocholic acid transport via sodium cotransport, encoded by SLC10A1 or SLC10A2. PMID 25210150, 26579438. Closed in the default model.
- ATP [cytosol] + H2O [cytosol] + Isochenodeoxycholic acid; 3beta,7alpha-Dihydroxy-5beta-cholanic acid [cytosol] → ADP [cytosol] + H+ [cytosol] + Pi [cytosol] + Isochenodeoxycholic acid; 3beta,7alpha-Dihydroxy-5beta-cholanic acid [extracellular]. Isochenodeoxycholic acid ABC bile acid transporter, encoded by ABCC2 or ABCB11 or ABCC3 or ABCC4. PMID 25210150, 26579438, 23506869.
- 2 Na+ [extracellular] + Isochenodeoxycholic acid; 3beta,7alpha-Dihydroxy-5beta-cholanic acid [extracellular] → 2 Na+ [cytosol] + Isochenodeoxycholic acid; 3beta,7alpha-Dihydroxy-5beta-cholanic acid [cytosol]. Isochenodeoxycholic acid transport via sodium cotransport, encoded by SLC10A1 or SLC10A2. PMID 25210150, 26579438. Closed in the default model.
- ATP [cytosol] + H2O [cytosol] + Hyocholic acid; gamma-Muricholate [cytosol] → ADP [cytosol] + H+ [cytosol] + Pi [cytosol] + Hyocholic acid; gamma-Muricholate [extracellular]. hyocholic acid ABC bile acid transporter, encoded by ABCC2 or ABCB11 or ABCC3. PMID 25210150, 26579438.
- 2 Na+ [extracellular] + Hyocholic acid; gamma-Muricholate [extracellular] → 2 Na+ [cytosol] + Hyocholic acid; gamma-Muricholate [cytosol]. hyocholic acid transport via sodium cotransport, encoded by SLC10A1 or SLC10A2. PMID 25210150, 26579438. Closed in the default model.
- Hyocholic acid; gamma-Muricholate [cytosol] → Hyocholic acid; gamma-Muricholate [endoplasmic reticulum]. Bile salt transport (hyocholic acid), no gene assigned. PMID 15975683. Closed in the default model.
- ATP [cytosol] + H2O [cytosol] + Coprostanol [cytosol] → ADP [cytosol] + H+ [cytosol] + Pi [cytosol] + Coprostanol [extracellular]. Coprostanol ABC bile acid transporter, encoded by ABCC2 or ABCB11 or ABCC3 or ABCC4. PMID 25210150, 26579438, 23506869.
- 2 Na+ [extracellular] + Coprostanol [extracellular] → 2 Na+ [cytosol] + Coprostanol [cytosol]. Coprostanol transport via sodium cotransport, encoded by SLC10A1 or SLC10A2. PMID 25210150, 26579438. Closed in the default model.
- ATP [cytosol] + H2O [cytosol] + sulfochenodeoxycholate [cytosol] → ADP [cytosol] + H+ [cytosol] + Pi [cytosol] + sulfochenodeoxycholate [extracellular]. Transport of Bile Acid, Sulfochenodeoxycholate, Active Transport, encoded by ABCC2 or ABCC3 or ABCG2 or ABCC4. PMID 19498215. Closed in the default model.
- 2 Na+ [extracellular] + sulfochenodeoxycholate [extracellular] → 2 Na+ [cytosol] + sulfochenodeoxycholate [cytosol]. MAR05439, encoded by SLC10A1 or SLC10A2. PMID 11076396, 11819755, 17404808, 6384004. Closed in the default model.
- glutathionyl-leukotriene C4 [cytosol] + HCO3- [cytosol] + sulfochenodeoxycholate [extracellular] → glutathionyl-leukotriene C4 [extracellular] + HCO3- [extracellular] + sulfochenodeoxycholate [cytosol]. MAR06092, encoded by SLCO1A2 and SLCO1B3. PMID 11076394, 11076396, 14579113. Closed in the default model.
- HCO3- [cytosol] + S-glutathionyl-2-4-dinitrobenzene [cytosol] + sulfochenodeoxycholate [extracellular] → HCO3- [extracellular] + S-glutathionyl-2-4-dinitrobenzene [extracellular] + sulfochenodeoxycholate [cytosol]. MAR06093, encoded by SLCO1A2 and SLCO1B3. PMID 11076394, 11076396, 14579113. Closed in the default model.
- HCO3- [cytosol] + S-glutathionyl-ethacrynic acid [cytosol] + sulfochenodeoxycholate [extracellular] → HCO3- [extracellular] + S-glutathionyl-ethacrynic acid [extracellular] + sulfochenodeoxycholate [cytosol]. MAR06094, encoded by SLCO1A2 and SLCO1B3. PMID 11076394, 11076396, 14579113. Closed in the default model.
- ATP [cytosol] + H2O [cytosol] + 7-Dehydrocholic acid; 7-Oxodeoxycholic acid; 7oxo-3alpha,12alpha-Dihydroxy-5beta-cholan-24-oic acid [cytosol] → ADP [cytosol] + H+ [cytosol] + Pi [cytosol] + 7-Dehydrocholic acid; 7-Oxodeoxycholic acid; 7oxo-3alpha,12alpha-Dihydroxy-5beta-cholan-24-oic acid [extracellular]. 7-Dehydrocholic acid ABC bile acid transporter, encoded by ABCC2 or ABCB11 or ABCC3 or ABCC4. PMID 25210150, 26579438, 23506869.
- 2 Na+ [extracellular] + 7-Dehydrocholic acid; 7-Oxodeoxycholic acid; 7oxo-3alpha,12alpha-Dihydroxy-5beta-cholan-24-oic acid [extracellular] → 2 Na+ [cytosol] + 7-Dehydrocholic acid; 7-Oxodeoxycholic acid; 7oxo-3alpha,12alpha-Dihydroxy-5beta-cholan-24-oic acid [cytosol]. 7-Dehydrocholic acid transport via sodium cotransport, encoded by SLC10A1 or SLC10A2. PMID 25210150, 26579438. Closed in the default model.
- ATP [cytosol] + H2O [cytosol] + 7-Dehydrochenodeoxycholic acid; 7oxo-3alpha-hydroxy-5beta-cholan-24-oic acid [cytosol] → ADP [cytosol] + H+ [cytosol] + Pi [cytosol] + 7-Dehydrochenodeoxycholic acid; 7oxo-3alpha-hydroxy-5beta-cholan-24-oic acid [extracellular]. 7-Dehydrochenodeoxycholic acid ABC bile acid transporter, encoded by ABCC2 or ABCB11 or ABCC3 or ABCC4. PMID 25210150, 26579438, 23506869.
- 2 Na+ [extracellular] + 7-Dehydrochenodeoxycholic acid; 7oxo-3alpha-hydroxy-5beta-cholan-24-oic acid [extracellular] → 2 Na+ [cytosol] + 7-Dehydrochenodeoxycholic acid; 7oxo-3alpha-hydroxy-5beta-cholan-24-oic acid [cytosol]. 7-Dehydrochenodeoxycholic acid transport via sodium cotransport, encoded by SLC10A1 or SLC10A2. PMID 25210150, 26579438. Closed in the default model.
- ATP [cytosol] + H2O [cytosol] + 3-dehydro-Lithocholate [cytosol] → ADP [cytosol] + H+ [cytosol] + Pi [cytosol] + 3-dehydro-Lithocholate [extracellular]. 3-dehydro-lithocholic acid ABC bile acid transporter, encoded by ABCC2 or ABCB11 or ABCC3. PMID 25210150, 26579438.
- 2 Na+ [extracellular] + 3-dehydro-Lithocholate [extracellular] → 2 Na+ [cytosol] + 3-dehydro-Lithocholate [cytosol]. 3-dehydro-lithocholic acid transport via sodium cotransport, encoded by SLC10A1 or SLC10A2. PMID 25210150, 26579438. Closed in the default model.
- ATP [cytosol] + H2O [cytosol] + 3-dehydro-Deoxycholate [cytosol] → ADP [cytosol] + H+ [cytosol] + Pi [cytosol] + 3-dehydro-Deoxycholate [extracellular]. 3-dehydro-deoxycholic acid ABC bile acid transporter, encoded by ABCC2 or ABCB11 or ABCC3. PMID 25210150, 26579438.
- 2 Na+ [extracellular] + 3-dehydro-Deoxycholate [extracellular] → 2 Na+ [cytosol] + 3-dehydro-Deoxycholate [cytosol]. 3-dehydro-deoxycholic acid transport via sodium cotransport, encoded by SLC10A1 or SLC10A2. PMID 25210150, 26579438. Closed in the default model.
- ATP [cytosol] + H2O [cytosol] + 3-Dehydrocholic acid; 3oxo-7alpha,12alpha-Dihydroxy-5beta-cholan-24-oic acid [cytosol] → ADP [cytosol] + H+ [cytosol] + Pi [cytosol] + 3-Dehydrocholic acid; 3oxo-7alpha,12alpha-Dihydroxy-5beta-cholan-24-oic acid [extracellular]. 3-Dehydrocholic acid  ABC bile acid transporter, encoded by ABCC2 or ABCB11 or ABCC3 or ABCC4. PMID 25210150, 26579438, 23506869.
- 2 Na+ [extracellular] + 3-Dehydrocholic acid; 3oxo-7alpha,12alpha-Dihydroxy-5beta-cholan-24-oic acid [extracellular] → 2 Na+ [cytosol] + 3-Dehydrocholic acid; 3oxo-7alpha,12alpha-Dihydroxy-5beta-cholan-24-oic acid [cytosol]. 3-Dehydrocholic acid  transport via sodium cotransport, encoded by SLC10A1 or SLC10A2. PMID 25210150, 26579438. Closed in the default model.
- ATP [cytosol] + H2O [cytosol] + 3-Dehydrochenodeoxychollyc acid; 7oxo-3alpha-hydroxy-5beta-cholan-24-oic acid [cytosol] → ADP [cytosol] + H+ [cytosol] + Pi [cytosol] + 3-Dehydrochenodeoxychollyc acid; 7oxo-3alpha-hydroxy-5beta-cholan-24-oic acid [extracellular]. 3-Dehydrochenodeoxycholic acid ABC bile acid transporter, encoded by ABCC2 or ABCB11 or ABCC3 or ABCC4. PMID 25210150, 26579438, 23506869.
- 2 Na+ [extracellular] + 3-Dehydrochenodeoxychollyc acid; 7oxo-3alpha-hydroxy-5beta-cholan-24-oic acid [extracellular] → 2 Na+ [cytosol] + 3-Dehydrochenodeoxychollyc acid; 7oxo-3alpha-hydroxy-5beta-cholan-24-oic acid [cytosol]. 3-Dehydrochenodeoxycholic acid transport via sodium cotransport, encoded by SLC10A1 or SLC10A2. PMID 25210150, 26579438. Closed in the default model.
- dopamine [extracellular] + glutathionyl-leukotriene C4 [cytosol] + HCO3- [cytosol] → dopamine [cytosol] + glutathionyl-leukotriene C4 [extracellular] + HCO3- [extracellular]. MAR01907, encoded by SLC7A9 or SLCO1A2 or SLCO1B3. PMID 14579113. Closed in the default model.
- dopamine [cytosol] → dopamine [extracellular]. MAR06732, encoded by SLC22A2 or SLC22A3 or SLC29A4 or SLC22A1. PMID 12883891. Closed in the default model.
- dopamine [extracellular] + HCO3- [cytosol] + S-glutathionyl-2-4-dinitrobenzene [cytosol] → dopamine [cytosol] + HCO3- [extracellular] + S-glutathionyl-2-4-dinitrobenzene [extracellular]. MAR01908, encoded by SLC7A9 or SLCO1A2 or SLCO1B3. PMID 14579113. Closed in the default model.
- 2 ATP [cytosol] + 3 dopamine [cytosol] + 2 H2O [cytosol] → 2 ADP [cytosol] + 3 dopamine [extracellular] + 2 H+ [cytosol] + 2 Pi [cytosol]. MAR07636, encoded by SLC18A1 or SLC18A2. Closed in the default model.
- dopamine [extracellular] + HCO3- [cytosol] + S-glutathionyl-ethacrynic acid [cytosol] → dopamine [cytosol] + HCO3- [extracellular] + S-glutathionyl-ethacrynic acid [extracellular]. MAR01909, encoded by SLC7A9 or SLCO1A2 or SLCO1B3. PMID 14579113. Closed in the default model.
- ATP [cytosol] + dopamine [cytosol] + H2O [cytosol] → ADP [cytosol] + dopamine [extracellular] + H+ [cytosol] + Pi [cytosol]. Secretion of Dopamine via Secretory Vesicle (ATP Driven) (EC 2.1.1.6), encoded by SLC18A1 or SLC18A2. PMID 12827358, 15383652. Closed in the default model.
- dopamine [extracellular] + GSH [cytosol] + HCO3- [cytosol] → dopamine [cytosol] + GSH [extracellular] + HCO3- [extracellular]. MAR06217, encoded by SLCO1A2 and SLCO1B3. PMID 14579113. Closed in the default model.
- dopamine [extracellular] + 2 Na+ [extracellular] → dopamine [cytosol] + 2 Na+ [cytosol]. MAR06733, encoded by SLC6A2 or SLC6A3.
- dopamine [extracellular] + Na+ [extracellular] → dopamine [cytosol] + Na+ [cytosol]. MAR09614, encoded by SLC6A3. Closed in the default model.
- dopamine [extracellular] + H+ [extracellular] → dopamine [cytosol] + H+ [cytosol]. Dopa Transport by Ent4, encoded by SLC29A4. Closed in the default model.
- glutathionyl-leukotriene C4 [cytosol] + HCO3- [cytosol] + histamine [extracellular] → glutathionyl-leukotriene C4 [extracellular] + HCO3- [extracellular] + histamine [cytosol]. MAR04433, encoded by SLCO1A2 and SLCO1B3. PMID 14579113. Closed in the default model.
- histamine [cytosol] ⇌ histamine [extracellular]. MAR04999, encoded by SLC22A2 or SLC22A3 or SLC22A1. PMID 12883891.
- HCO3- [cytosol] + histamine [extracellular] + S-glutathionyl-2-4-dinitrobenzene [cytosol] → HCO3- [extracellular] + histamine [cytosol] + S-glutathionyl-2-4-dinitrobenzene [extracellular]. MAR04434, encoded by SLCO1A2 and SLCO1B3. PMID 14579113. Closed in the default model.
- 2 ATP [cytosol] + 2 H2O [cytosol] + 3 histamine [cytosol] → 2 ADP [cytosol] + 2 H+ [cytosol] + 3 histamine [extracellular] + 2 Pi [cytosol]. MAR07633, encoded by SLC18A1 or SLC18A2. Closed in the default model.
- HCO3- [cytosol] + histamine [extracellular] + S-glutathionyl-ethacrynic acid [cytosol] → HCO3- [extracellular] + histamine [cytosol] + S-glutathionyl-ethacrynic acid [extracellular]. MAR04435, encoded by SLCO1A2 and SLCO1B3. PMID 14579113. Closed in the default model.
- ATP [cytosol] + H2O [cytosol] + histamine [cytosol] → ADP [cytosol] + H+ [cytosol] + histamine [extracellular] + Pi [cytosol]. Histamine Secretion via Secretory Vesicle (ATP Driven) (EC 2.7.1.1), encoded by SLC18A1 or SLC18A2. PMID 12827358, 15383652. Closed in the default model.
- GSH [cytosol] + HCO3- [cytosol] + histamine [extracellular] → GSH [extracellular] + HCO3- [extracellular] + histamine [cytosol]. MAR04436, encoded by SLCO1A2 and SLCO1B3. PMID 14579113. Closed in the default model.
- histamine + SAM → H+ + SAH + N-methylhistamine in the extracellular. S-Adenosyl-L-Methionine:Histamine N-Tele-Methyltransferase, Extracellular, encoded by HNMT. PMID 12358773.
- N-methylhistamine [cytosol] ⇌ N-methylhistamine [extracellular]. Facilitated Diffusion Through Uniport Oct1 into Extracellular Space (EC 3.6.3.44), encoded by SLC22A3. PMID 12883891, 16648665.
- HCO3- [cytosol] + Na+ [cytosol] → HCO3- [extracellular] + Na+ [extracellular]. MAR05432, encoded by SLC4A7.
- HCO3- [cytosol] + 2 Na+ [cytosol] → HCO3- [extracellular] + 2 Na+ [extracellular]. MAR05448, encoded by SLC4A4 or SLC4A5. PMID 14722772.
- GSH [cytosol] + HCO3- [cytosol] + taurolithocholate [extracellular] → GSH [extracellular] + HCO3- [extracellular] + taurolithocholate [cytosol]. MAR06061, encoded by SLCO1A2 and SLCO1B3. PMID 11076394, 11076396, 14579113. Closed in the default model.
- taurolithocholate [cytosol] → taurolithocholate [peroxisome]. Transprot of Taurolithocholate, Peroxisomal, no gene assigned. Closed in the default model.
- glycolithocholate [extracellular] + GSH [cytosol] + HCO3- [cytosol] → glycolithocholate [cytosol] + GSH [extracellular] + HCO3- [extracellular]. MAR06062, encoded by SLCO1A2 and SLCO1B3. PMID 11076394, 11076396, 14579113. Closed in the default model.
- GSH [cytosol] + HCO3- [cytosol] + tauroursodeoxycholate [extracellular] → GSH [extracellular] + HCO3- [extracellular] + tauroursodeoxycholate [cytosol]. MAR06064, encoded by SLCO1A2 and SLCO1B3. PMID 11076394, 11076396, 14579113. Closed in the default model.
- glycoursodeoxycholate [extracellular] + GSH [cytosol] + HCO3- [cytosol] → glycoursodeoxycholate [cytosol] + GSH [extracellular] + HCO3- [extracellular]. MAR06065, encoded by SLCO1A2 and SLCO1B3. PMID 11076394, 11076396, 14579113. Closed in the default model.
- GSH [cytosol] + HCO3- [cytosol] + sulfoglycolithocholate [extracellular] → GSH [extracellular] + HCO3- [extracellular] + sulfoglycolithocholate [cytosol]. MAR06066, encoded by SLCO1A2 and SLCO1B3. PMID 11076394, 11076396, 14579113. Closed in the default model.
- GSH [cytosol] + HCO3- [cytosol] + sulfotaurolithocholate [extracellular] → GSH [extracellular] + HCO3- [extracellular] + sulfotaurolithocholate [cytosol]. MAR06067, encoded by SLCO1A2 and SLCO1B3. PMID 11076394, 11076396, 14579113. Closed in the default model.
- ATP [cytosol] + H2O [cytosol] + sulfotaurolithocholate [cytosol] → ADP [cytosol] + H+ [cytosol] + Pi [cytosol] + sulfotaurolithocholate [extracellular]. MAR06392, encoded by ABCC1. PMID 17404808.
- glutathionyl-leukotriene C4 [cytosol] + HCO3- [cytosol] + sulfotaurolithocholate [extracellular] → glutathionyl-leukotriene C4 [extracellular] + HCO3- [extracellular] + sulfotaurolithocholate [cytosol]. MAR06089, encoded by SLCO1A2 and SLCO1B3. PMID 11076394, 11076396, 14579113. Closed in the default model.
- HCO3- [cytosol] + S-glutathionyl-2-4-dinitrobenzene [cytosol] + sulfotaurolithocholate [extracellular] → HCO3- [extracellular] + S-glutathionyl-2-4-dinitrobenzene [extracellular] + sulfotaurolithocholate [cytosol]. MAR06090, encoded by SLCO1A2 and SLCO1B3. PMID 11076394, 11076396, 14579113. Closed in the default model.
- HCO3- [cytosol] + S-glutathionyl-ethacrynic acid [cytosol] + sulfotaurolithocholate [extracellular] → HCO3- [extracellular] + S-glutathionyl-ethacrynic acid [extracellular] + sulfotaurolithocholate [cytosol]. MAR06091, encoded by SLCO1A2 and SLCO1B3. PMID 11076394, 11076396, 14579113. Closed in the default model.
- Na+ [extracellular] + sulfotaurolithocholate [extracellular] → Na+ [cytosol] + sulfotaurolithocholate [cytosol]. MAR09621, encoded by SLC10A6.
- glutathionyl-leukotriene C4 [cytosol] + HCO3- [cytosol] + lithocholate [extracellular] → glutathionyl-leukotriene C4 [extracellular] + HCO3- [extracellular] + lithocholate [cytosol]. MAR06068, encoded by SLCO1A2 and SLCO1B3. PMID 11076394, 11076396, 14579113. Closed in the default model.
- ATP [cytosol] + H2O [cytosol] + lithocholate [cytosol] → ADP [cytosol] + H+ [cytosol] + lithocholate [extracellular] + Pi [cytosol]. Transport of Lithocholate, Active Transport (EC 6.3.2.11), encoded by ABCB11 or ABCC3 or ABCC11. PMID 19498215. Closed in the default model.
- HCO3- [cytosol] + lithocholate [extracellular] + S-glutathionyl-2-4-dinitrobenzene [cytosol] → HCO3- [extracellular] + lithocholate [cytosol] + S-glutathionyl-2-4-dinitrobenzene [extracellular]. MAR06069, encoded by SLCO1A2 and SLCO1B3. PMID 11076394, 11076396, 14579113. Closed in the default model.
- lithocholate [cytosol] + Na+ [cytosol] → lithocholate [extracellular] + Na+ [extracellular]. Transport of Lithocholate, Sodium Symport, encoded by SLC10A1. PMID 19498215. Closed in the default model.
- HCO3- [cytosol] + lithocholate [extracellular] + S-glutathionyl-ethacrynic acid [cytosol] → HCO3- [extracellular] + lithocholate [cytosol] + S-glutathionyl-ethacrynic acid [extracellular]. MAR06070, encoded by SLCO1A2 and SLCO1B3. PMID 11076394, 11076396, 14579113. Closed in the default model.
- glutathionyl-leukotriene C4 [cytosol] + HCO3- [cytosol] + taurolithocholate [extracellular] → glutathionyl-leukotriene C4 [extracellular] + HCO3- [extracellular] + taurolithocholate [cytosol]. MAR06071, encoded by SLCO1A2 and SLCO1B3. PMID 11076394, 11076396, 14579113. Closed in the default model.
- HCO3- [cytosol] + S-glutathionyl-2-4-dinitrobenzene [cytosol] + taurolithocholate [extracellular] → HCO3- [extracellular] + S-glutathionyl-2-4-dinitrobenzene [extracellular] + taurolithocholate [cytosol]. MAR06072, encoded by SLCO1A2 and SLCO1B3. PMID 11076394, 11076396, 14579113. Closed in the default model.
- glutathionyl-leukotriene C4 [cytosol] + glycolithocholate [extracellular] + HCO3- [cytosol] → glutathionyl-leukotriene C4 [extracellular] + glycolithocholate [cytosol] + HCO3- [extracellular]. MAR06074, encoded by SLCO1A2 and SLCO1B3. PMID 11076394, 11076396, 14579113. Closed in the default model.
- glycolithocholate [extracellular] + HCO3- [cytosol] + S-glutathionyl-2-4-dinitrobenzene [cytosol] → glycolithocholate [cytosol] + HCO3- [extracellular] + S-glutathionyl-2-4-dinitrobenzene [extracellular]. MAR06075, encoded by SLCO1A2 and SLCO1B3. PMID 11076394, 11076396, 14579113. Closed in the default model.
- glycolithocholate [extracellular] + HCO3- [cytosol] + S-glutathionyl-ethacrynic acid [cytosol] → glycolithocholate [cytosol] + HCO3- [extracellular] + S-glutathionyl-ethacrynic acid [extracellular]. MAR06076, encoded by SLCO1A2 and SLCO1B3. PMID 11076394, 11076396, 14579113. Closed in the default model.
- glutathionyl-leukotriene C4 [cytosol] + HCO3- [cytosol] + tauroursodeoxycholate [extracellular] → glutathionyl-leukotriene C4 [extracellular] + HCO3- [extracellular] + tauroursodeoxycholate [cytosol]. MAR06080, encoded by SLCO1A2 and SLCO1B3. PMID 11076394, 11076396, 14579113. Closed in the default model.
- HCO3- [cytosol] + S-glutathionyl-2-4-dinitrobenzene [cytosol] + tauroursodeoxycholate [extracellular] → HCO3- [extracellular] + S-glutathionyl-2-4-dinitrobenzene [extracellular] + tauroursodeoxycholate [cytosol]. MAR06081, encoded by SLCO1A2 and SLCO1B3. PMID 11076394, 11076396, 14579113. Closed in the default model.
- glutathionyl-leukotriene C4 [cytosol] + glycoursodeoxycholate [extracellular] + HCO3- [cytosol] → glutathionyl-leukotriene C4 [extracellular] + glycoursodeoxycholate [cytosol] + HCO3- [extracellular]. MAR06083, encoded by SLCO1A2 and SLCO1B3. PMID 11076394, 11076396, 14579113. Closed in the default model.
- glycoursodeoxycholate [extracellular] + HCO3- [cytosol] + S-glutathionyl-ethacrynic acid [cytosol] → glycoursodeoxycholate [cytosol] + HCO3- [extracellular] + S-glutathionyl-ethacrynic acid [extracellular]. MAR06085, encoded by SLCO1A2 and SLCO1B3. PMID 11076394, 11076396, 14579113. Closed in the default model.
- HCO3- [cytosol] + S-glutathionyl-2-4-dinitrobenzene [cytosol] + sulfoglycolithocholate [extracellular] → HCO3- [extracellular] + S-glutathionyl-2-4-dinitrobenzene [extracellular] + sulfoglycolithocholate [cytosol]. MAR06087, encoded by SLCO1A2 and SLCO1B3. PMID 11076394, 11076396, 14579113. Closed in the default model.
- HCO3- [cytosol] + S-glutathionyl-ethacrynic acid [cytosol] + sulfoglycolithocholate [extracellular] → HCO3- [extracellular] + S-glutathionyl-ethacrynic acid [extracellular] + sulfoglycolithocholate [cytosol]. MAR06088, encoded by SLCO1A2 and SLCO1B3. PMID 11076394, 11076396, 14579113. Closed in the default model.
- HCO3- [cytosol] + thyroxine [extracellular] → HCO3- [extracellular] + thyroxine [cytosol]. MAR06096, encoded by SLCO1A2 or SLCO4A1 or SLCO1B1 or SLCO1C1. Closed in the default model.
- thyroxine [cytosol] ⇌ thyroxine [extracellular]. MAR06055, encoded by SLCO4A1 or SLCO1B1 or SLCO1C1 or SLC16A2 or SLCO3A1. PMID 12883891, 12856180, 11023036, 1554704, 18021224, 4553030, 793184, 8725559, 8781017, 12739169.
- GSH [cytosol] + HCO3- [cytosol] + thyroxine [extracellular] → GSH [extracellular] + HCO3- [extracellular] + thyroxine [cytosol]. MAR06097, encoded by SLCO1A2 and SLCO1B3. PMID 11076394, 11076396, 14579113. Closed in the default model.
- glutathionyl-leukotriene C4 [cytosol] + HCO3- [cytosol] + thyroxine [extracellular] → glutathionyl-leukotriene C4 [extracellular] + HCO3- [extracellular] + thyroxine [cytosol]. MAR06111, encoded by SLCO1A2 and SLCO1B3. PMID 14579113, 11076396. Closed in the default model.
- HCO3- [cytosol] + S-glutathionyl-2-4-dinitrobenzene [cytosol] + thyroxine [extracellular] → HCO3- [extracellular] + S-glutathionyl-2-4-dinitrobenzene [extracellular] + thyroxine [cytosol]. MAR06112, encoded by SLCO1A2 and SLCO1B3. PMID 14579113, 11076396. Closed in the default model.
- HCO3- [cytosol] + S-glutathionyl-ethacrynic acid [cytosol] + thyroxine [extracellular] → HCO3- [extracellular] + S-glutathionyl-ethacrynic acid [extracellular] + thyroxine [cytosol]. MAR06113, encoded by SLCO1A2 and SLCO1B3. PMID 14579113, 11076396. Closed in the default model.
- HCO3- [cytosol] + triiodothyronine [extracellular] → HCO3- [extracellular] + triiodothyronine [cytosol]. MAR06098, encoded by SLCO1A2 or SLCO4A1 or SLCO1B3 or SLCO1B1 or SLCO1C1. Closed in the default model.
- triiodothyronine [cytosol] ⇌ triiodothyronine [extracellular]. MAR06056, encoded by SLC16A2. PMID 12883891, 12856180, 11023036, 1554704, 18021224, 4553030, 793184, 8725559, 8781017, 12739169.
- GSH [cytosol] + HCO3- [cytosol] + triiodothyronine [extracellular] → GSH [extracellular] + HCO3- [extracellular] + triiodothyronine [cytosol]. MAR06099, encoded by SLCO1A2 and SLCO1B3. PMID 11076394, 11076396, 14579113. Closed in the default model.
- triiodothyronine [cytosol] ⇌ triiodothyronine [endoplasmic reticulum]. MAR06797, no gene assigned.
- glutathionyl-leukotriene C4 [cytosol] + HCO3- [cytosol] + triiodothyronine [extracellular] → glutathionyl-leukotriene C4 [extracellular] + HCO3- [extracellular] + triiodothyronine [cytosol]. MAR06114, encoded by SLCO1A2 and SLCO1B3. PMID 14579113, 11076396. Closed in the default model.
- HCO3- [cytosol] + S-glutathionyl-2-4-dinitrobenzene [cytosol] + triiodothyronine [extracellular] → HCO3- [extracellular] + S-glutathionyl-2-4-dinitrobenzene [extracellular] + triiodothyronine [cytosol]. MAR06115, encoded by SLCO1A2 and SLCO1B3. PMID 14579113, 11076396. Closed in the default model.